blankName (saracardoso/Metabolic_Models): Galactose metabolism
Organism: Homo sapiens
21 reactions and 29 genes.

- ATP + galactose → ADP + alpha-D-galactose-1-phosphate + H+ in the cytosol. MAR04130 (EC 2.7.1.6), encoded by GALK1 or GALK2.
- glucose-1-phosphate + UDP-galactose ⇌ alpha-D-galactose-1-phosphate + UDP-glucose in the cytosol. MAR04131 (EC 2.7.7.12), encoded by GALT.
- alpha-D-galactose-1-phosphate + H+ + UTP → PPi + UDP-galactose in the cytosol. MAR08767 (EC 2.7.7.12), encoded by GALT.
- UDP-galactose ⇌ UDP-glucose in the cytosol. MAR04128 (EC 5.1.3.2), encoded by GALE. PMID 191453, 845161.
- galactose-1-phosphate + UDP-glucose → glucose-1-phosphate + UDP-galactose in the cytosol. MAR04132 (EC 2.7.7.12), encoded by GALT. PMID 10993714.
- glucose-1-phosphate + H+ + UTP → PPi + UDP-glucose in the cytosol. MAR03944 (EC 2.7.7.9), encoded by UGP2. PMID 223665, 4433565, 4436332, 6318818, 6320876, 8612650.
- H2O + sucrose → fructose + glucose in the extracellular. MAR04303 (EC 3.2.1.10, 3.2.1.20, 3.2.1.48), encoded by SI or GAA or GANC or MGAM. PMID 12055199.
- 3-keto-beta-D-galactose + glucose → 3-ketolactose + H2O in the extracellular. MAR04832 (EC 3.2.1.23), encoded by LCT and GLB1L and GLB1 and TMPPE. PMID 3109378. Closed in the default model.
- lactose + NAD+ ⇌ 3-ketolactose + H+ + NADH in the extracellular. MAR04831 (EC 1.1.99.13), no gene assigned.
- ATP + galactose → ADP + galactose-1-phosphate + H+ in the cytosol. MAR04414 (EC 2.7.1.6), encoded by GALK1 or GALK2 or FAM227B. PMID 8908517.
- H2O + lactose → galactose + glucose in the extracellular. MAR04415 (EC 3.2.1.23, 3.2.1.108), encoded by LCT and GLB1L and GLB1 and TMPPE. PMID 6786877. Closed in the default model.
- galactosylglycerol + H2O → galactose + glycerol in the extracellular. MAR04416 (EC 3.2.1.22, 3.2.1.23), encoded by GLA or GLB1 or RPL36A. PMID 3569296.
- glucose + UDP-galactose → H+ + lactose + UDP in the Golgi apparatus. MAR07674 (EC 2.4.1.22), encoded by B4GALT1 or B4GALT2 or LALBA. Closed in the default model.
- ATP + D-tagatose → ADP + D-tagatose-6-phosphate + H+ in the cytosol. MAR08761 (EC 2.7.1.3), encoded by KHK.
- CDP + H+ + tagatose-1,6-bisphosphate ⇌ CTP + D-tagatose-6-phosphate in the cytosol. MAR04774 (EC 2.7.1.11), encoded by PFKP or PFKL or PFKM. PMID 131802, 1810251, 193556, 2987258, 6091737.
- D-tagatose-6-phosphate + ITP ⇌ H+ + IDP + tagatose-1,6-bisphosphate in the cytosol. MAR04775 (EC 2.7.1.11), encoded by PFKP or PFKL or PFKM. PMID 131802, 1810251.
- D-tagatose-6-phosphate ⇌ DHAP + glyceraldehyde in the cytosol. MAR08762 (EC 4.1.2.13), encoded by ALDOC or ALDOB or ALDOA or LOC112694756.
- D-Tagatose 1-Phosphate ⇌ DHAP + glyceraldehyde in the cytosol. D-Tagatose 1-Phosphate D-Glyceraldehyde-3-Phosphate-Lyase (EC 4.1.2.13), encoded by ALDOB. PMID 2996495, 6284103, 6298387.
- H2O + lactose → galactose + glucose in the lysosome. MAR08764 (EC 3.2.1.108), encoded by LCT. Closed in the default model.
- galactose + H+ + NADPH ⇌ galactitol + NADP+ in the cytosol. MAR08766 (EC 1.1.1.21), encoded by AKR1B1 or AKR1B10.
- ATP + D-tagatose → ADP + H+ + D-Tagatose 1-Phosphate in the cytosol. Ketohexokinase (D-Tagatose) (EC 2.7.1.3), encoded by KHK. PMID 2996495, 6284103, 6298387.

Genes: UGP2, GALE, GALK1, GALK2, GALT, SI, GAA, GANC, MGAM, FAM227B, LCT, GLB1L, GLB1, TMPPE, GLA, RPL36A, PFKP, PFKL, PFKM, B4GALT1, B4GALT2, LALBA, KHK, ALDOC, ALDOB, ALDOA, LOC112694756, AKR1B1, AKR1B10